Pathway: Integrated stress response (ISR) signaling pathway - Pseudomonas protegens CHA0
KEGG pathway pprc04156
Organism: Pseudomonas protegens CHA0 (Prokaryotes > Bacteria > other Gammaproteobacteria > Pseudomonas)
Genes are placed on KEGG's reference pathway by orthology. The organism may not use every step.
Class: Cellular Processes > Cell growth and death

## Genes
  htpG (PFLCHA0_c17670): chaperone protein HtpG [K04079]
  trnM1 (PFLCHA0_c08550): tRNA-Met [K14230]
  trnM2 (PFLCHA0_c12870): tRNA-Met [K14230]
  trnM3 (PFLCHA0_c12880): tRNA-Met [K14230]
  trnM4 (PFLCHA0_c51390): tRNA-Met [K14230]
  trnM5 (PFLCHA0_c56180): tRNA-Met [K14230]
  dnaK (PFLCHA0_c08410): chaperone protein DnaK [K04043]
  groL (PFLCHA0_c48190): 60 kDa chaperonin [K04077; EC 5.6.1.7]
  chaC (PFLCHA0_c59350): cation transport protein ChaC [K07232; EC 4.3.2.7]
